One subsystem of AGORA2 Escherichia coli IHE3034, a genome-scale metabolic model of Escherichia coli IHE3034, version 2.01: 3 reactions and 5 genes.

1. Se-Adenosylselenohomocysteine Hydrolase, EC 3.3.1.1
   H2O + Se-Adenosylselenohomocysteine -> Adenosine + Selenohomocysteine  (cytosol)
   Genes: ECOK1_RS22175

2. Selenate Adenylyltransferase, EC 2.7.7.4
   ATP + H+ + selenate -> Adenylylselenate + Diphosphate  (cytosol)
   Genes: WP_001259305.1

3. Selenophosphate Synthase, EC 2.7.9.3
   ATP + H2O + Selenide -> AMP + phosphate + Selenophosphate  (cytosol)
   Genes: ECOK1_RS09800 or (WP_001296117.1 or WP_000371926.1)

Genes: ECOK1_RS22175, WP_001259305.1, ECOK1_RS09800, WP_001296117.1, WP_000371926.1

Subsystem: Selenoamino acid metabolism